Vitamin B6 metabolism in an organism or community that the file does not name
Subsystem of model_Cparapsilosis_Clean (Jeong-Ih-Shin/polymicrobial-otitis-gem), a genome-scale metabolic model of an organism or community that the file does not name. It holds 11 reactions and 8 genes.

reaction | equation | compartment | EC | gene rule | PMID
R01708__cyto: Pyridoxine + NADP+ <=> Pyridoxal + NADPH + H+ | C00314_Pyridoxine + C00006_NADP+ ⇌ C00005_NADPH + C00080_H+ + C00250_Pyridoxal | cytoplasmic | 1.1.1.65 | CPAR2_701460 | -
R01710__cyto: Pyridoxamine + H2O + Oxygen <=> Pyridoxal + Ammonia + Hydrogen peroxide | C00007_Oxygen + C00534_Pyridoxamine + C00001 ⇌ C00014_Ammonia + C00027_Hydrogen peroxide + C00250_Pyridoxal | cytoplasmic | 1.4.3.5 | CPAR2_204180 | -
R00174__cyto: ATP + Pyridoxal => ADP + Pyridoxal phosphate | C00002_ATP + C00250_Pyridoxal → C00008_ADP + C00018_Pyridoxal phosphate | cytoplasmic | 2.7.1.35 | CPAR2_103710 or CPAR2_602630 | -
R02493__cyto: ATP + Pyridoxamine <=> ADP + Pyridoxamine phosphate | C00002_ATP + C00534_Pyridoxamine ⇌ C00008_ADP + C00647_Pyridoxamine phosphate | cytoplasmic | 2.7.1.35 | CPAR2_103710 or CPAR2_602630 | -
R01909__cyto: ATP + Pyridoxine <=> ADP + Pyridoxine phosphate | C00002_ATP + C00314_Pyridoxine ⇌ C00008_ADP + C00627_Pyridoxine phosphate | cytoplasmic | 2.7.1.35 | CPAR2_103710 or CPAR2_602630 | -
R00278__cyto: Pyridoxine phosphate + Oxygen => Hydrogen peroxide + Pyridoxal phosphate | C00007_Oxygen + C00627_Pyridoxine phosphate → C00027_Hydrogen peroxide + C00018_Pyridoxal phosphate | cytoplasmic | 1.4.3.5 | CPAR2_204180 | -
R00277__cyto: Pyridoxamine phosphate + H2O + Oxygen => Pyridoxal phosphate + Ammonia + Hydrogen peroxide | C00007_Oxygen + C00647_Pyridoxamine phosphate + C00001 → C00014_Ammonia + C00027_Hydrogen peroxide + C00018_Pyridoxal phosphate | cytoplasmic | 1.4.3.5 | CPAR2_204180 | -
R07456__cyto: D-Glyceraldehyde 3-phosphate + D-Ribulose 5-phosphate + L-Glutamine => Pyridoxal phosphate + L-Glutamate + Orthophosphate + 3 H2O | C00064_L-Glutamine + C00118_D-Glyceraldehyde 3-phosphate + C00199_D-Ribulose 5-phosphate → C00009_Orthophosphate + C00025_L-Glutamate + C00018_Pyridoxal phosphate + 3 C00001 | cytoplasmic | 4.3.3.6 | CPAR2_106650 or CPAR2_106660 | -
R05086__cyto: O-Phospho-4-hydroxy-L-threonine + H2O => 4-Hydroxy-L-threonine + Orthophosphate | C06055_O-Phospho-4-hydroxy-L-threonine + C00001 → C06056_4-Hydroxy-L-threonine + C00009_Orthophosphate | cytoplasmic | 4.2.3.1 | CPAR2_304350 | -
R05085__cyto: O-Phospho-4-hydroxy-L-threonine + 2-Oxoglutarate <=> 2-Oxo-3-hydroxy-4-phosphobutanoate + L-Glutamate | C00026_2-Oxoglutarate + C06055_O-Phospho-4-hydroxy-L-threonine ⇌ C06054_2-Oxo-3-hydroxy-4-phosphobutanoate + C00025_L-Glutamate | cytoplasmic | 2.6.1.52 | CPAR2_104790 | -
R01711__cyto: Pyridoxine + Oxygen => Pyridoxal + Hydrogen peroxide | C00007_Oxygen + C00314_Pyridoxine → C00027_Hydrogen peroxide + C00250_Pyridoxal | cytoplasmic | 1.4.3.5, 1.1.3.12 | CPAR2_204180 | -